One subsystem of Model Exported from COBRA Toolbox (emilpaulitz/PCM), a genome-scale metabolic model of an organism or community that the file does not name: 4 reactions and 2 genes.

- alpha-Ketoglutarate, 2-Oxoglutarate + Aspartate + 0.0205439 prot_G00563 → Glutamate + Oxaloacetate in the chloroplast. L-Aspartate:2-oxoglutarate aminotransferase (EC 2.6.1.1), encoded by ATAre_2_2G21970.
- Glutamate + Oxaloacetate + 0.0205439 prot_G00563 → alpha-Ketoglutarate, 2-Oxoglutarate + Aspartate in the chloroplast. L-Aspartate:2-oxoglutarate aminotransferase (reversible) (EC 2.6.1.1), encoded by ATAre_2_2G21970.
- alpha-Ketoglutarate, 2-Oxoglutarate + Aspartate + 0.0206248 prot_G00953 → Glutamate + Oxaloacetate in the chloroplast. L-Aspartate:2-oxoglutarate aminotransferase (EC 2.6.1.1), encoded by ATAre_2_4G38760.
- Glutamate + Oxaloacetate + 0.0206248 prot_G00953 → alpha-Ketoglutarate, 2-Oxoglutarate + Aspartate in the chloroplast. L-Aspartate:2-oxoglutarate aminotransferase (reversible) (EC 2.6.1.1), encoded by ATAre_2_4G38760.

Genes: ATAre_2_2G21970, ATAre_2_4G38760

Subsystem: MetaCyc:L-aspartate degradation I